model_spneumoniaeR6 (BioSystemsUM/biomeneco): genome-scale metabolic model of an organism or community that the file does not name
File model_spneumoniaeR6_knockout_4.xml in the GitHub repository BioSystemsUM/biomeneco.

The model has 592 reactions, 489 metabolites and 371 genes. Metabolites by compartment: inlasmic 349, outacellular 140.

Subsystems (reactions, genes):
- Reactions with no subsystem: 87, 20
- Transporters pathway: 75, 81
- Drains pathway: 67, 0
- Pyrimidine metabolism: 48, 29
- Purine metabolism: 46, 41
- Fatty acid biosynthesis: 38, 8
- Glycolysis / Gluconeogenesis: 22, 26
- Phenylalanine, tyrosine and tryptophan biosynthesis: 17, 21
- 2-Oxocarboxylic acid metabolism: 16, 12
- Pyruvate metabolism: 16, 18
- Pentose phosphate pathway: 16, 19
- Arginine and proline metabolism: 15, 14
- Alanine, aspartate and glutamate metabolism: 15, 16
- Cysteine and methionine metabolism: 15, 13
- Folate biosynthesis: 15, 6
- Galactose metabolism: 14, 17
- Valine, leucine and isoleucine biosynthesis: 14, 8
- Biomass Pathway: 13, 8
- One carbon pool by folate: 13, 8
- Lysine biosynthesis: 12, 7
- Peptidoglycan biosynthesis: 12, 14
- Glycine, serine and threonine metabolism: 11, 15
- Methane metabolism: 11, 21
- Terpenoid backbone biosynthesis: 10, 8
- Glycerophospholipid metabolism: 10, 10
- Starch and sucrose metabolism: 10, 8
- Nicotinate and nicotinamide metabolism: 9, 7
- Pantothenate and CoA biosynthesis: 8, 7
- Nitrogen metabolism: 7, 9
- Glycerolipid metabolism: 7, 6
- Fructose and mannose metabolism: 6, 8
- Valine, leucine and isoleucine degradation: 6, 3
- D-Glutamine and D-glutamate metabolism: 5, 7
- Riboflavin metabolism: 5, 4
- Biosynthesis of unsaturated fatty acids: 4, 3
- Citrate cycle (TCA cycle): 4, 4
- Spontaneous: 3, 3
- D-Alanine metabolism: 3, 3
- Vitamin B6 metabolism: 2, 3
- Non enzymatic: 1, 0
- beta-Alanine metabolism: 1, 2